One subsystem of Path2Models BMID000000141805, a genome-scale metabolic model of Streptococcus agalactiae serotype V (strain ATCC BAA-611 / 2603 V/R): 1 reaction and 1 gene.
The model assigns no subsystems; reactions are grouped by the KEGG pathway of their KEGG reaction, so a group may be only a fragment of its pathway. Arrows are two-way because the pipeline did not curate directions.

reaction | equation | compartment | EC | gene rule | PMID
acetyl-CoA:acetoacetyl-CoA C-acetyltransferase (thioester-hydrolysing, carboxymethyl-forming) | H(+) + CoA + (3S)-3-hydroxy-3-methylglutaryl-CoA(5-) ⇌ acetoacetyl-CoA(4-) + H2O + acetyl-CoA(4-) | intracellular | 2.3.3.10, 4.1.3.5 | SAG1316 | -

Subsystem: Synthesis and degradation of ketone bodies